Prokaryote_Universal (emmamglass/reconstructor): L-leucine degradation III
Organism: an organism or community that the file does not name
7 reactions.
The model file names no subsystems; reactions are grouped by the subsystem or pathway that their identifiers have in BiGG, VMH, KEGG or MetaCyc, so a group may be only a fragment of its pathway.

reaction | equation | compartment | EC | gene rule | PMID
4-Methyl-2-oxopentanoate decarboxylase | H+ + 4MOP → CO2 + 3-Methylbutanal | cytosol | 4.1.1.1 | - | -
3-Methylbutanol:NAD(P) oxidoreductase | NAD + Isoamyl alcohol ⇌ NADH + H+ + 3-Methylbutanal | cytosol | 1.1.1.1, 1.1.1.265 | - | -
3-Methylbutanol:NAD(P) oxidoreductase | NAD + Isoamyl alcohol ⇌ NADH + H+ + 3-Methylbutanal | cytosol | 1.1.1.1, 1.1.1.265 | - | -
3-Methylbutanol:NAD(P) oxidoreductase | NADH + H+ + 3-Methylbutanal ⇌ NAD + Isoamyl alcohol | cytosol | 1.1.1.1, 1.1.1.265 | - | -
3-Methylbutanol:NAD(P) oxidoreductase | NADH + H+ + 3-Methylbutanal ⇌ NAD + Isoamyl alcohol | cytosol | 1.1.1.1, 1.1.1.265 | - | -
3-Methylbutanol:NAD(P) oxidoreductase | NADH + H+ + 3-Methylbutanal ⇌ NAD + Isoamyl alcohol | cytosol | 1.1.1.1, 1.1.1.265 | - | -
4-Methyl-2-oxopentanoate decarboxylase | H+ + 4MOP → CO2 + 3-Methylbutanal | cytosol | 4.1.1.1 | - | -